Electron transport chain CV in Homo sapiens
Subsystem of S1SBMLmodel (Benjamin-Reyes-S/MitoCore-curation-workflow), a genome-scale metabolic model of Homo sapiens. It holds 8 reactions and 21 genes.

1. CV MitoCore ATP synthase, EC 3.6.3.14, 3.6.3.10, 3.6.3.6, 7.1.2.2
   H [mitochondrion] + 2.7 Proton Motive Force [cytosol] + ADP [mitochondrion] + Orthophosphate [mitochondrion] + 6.99747e-07 Pseudo-metabolite of protein ENSG00000099624 [sMOMENT] + 6.99747e-07 Pseudo-metabolite of protein ENSG00000110955 [sMOMENT] + 6.99747e-07 Pseudo-metabolite of protein ENSG00000116459 [sMOMENT] + 6.99747e-07 Pseudo-metabolite of protein ENSG00000124172 [sMOMENT] + 6.99747e-07 Pseudo-metabolite of protein ENSG00000152234 [sMOMENT] + 6.99747e-07 Pseudo-metabolite of protein ENSG00000154723 [sMOMENT] + 6.99747e-07 Pseudo-metabolite of protein ENSG00000165629 [sMOMENT] + 6.99747e-07 Pseudo-metabolite of protein ENSG00000167283 [sMOMENT] + 6.99747e-07 Pseudo-metabolite of protein ENSG00000167863 [sMOMENT] + 6.99747e-07 Pseudo-metabolite of protein ENSG00000169020 [sMOMENT] + 6.99747e-07 Pseudo-metabolite of protein ENSG00000198899 [sMOMENT] + 6.99747e-07 Pseudo-metabolite of protein ENSG00000228253 [sMOMENT] + 6.99747e-07 Pseudo-metabolite of protein ENSG00000241468 [sMOMENT] + 6.99747e-07 Pseudo-metabolite of protein ENSG00000241837 [sMOMENT] + 0.000240884 prot_pool pseudometabolite for unmeasured proteins [autoPACMEN] => H2O [mitochondrion] + 2.7 Proton Motive Force [mitochondrion] + ATP [mitochondrion] + arm reaction metabolite for splitting of CV_MitoCore forward [sMOMENT]
   Genes: ATP5F1D and ATP5F1B and ATP5PB and ATP5F1E and ATP5F1A and ATP5PF and ATP5MC1 and ATP5F1C and ATP5MG and ATP5PD and ATP5ME and MT-ATP6 and MT-ATP8 and ATP5MF and ATP5PO and ATP5MGL
   Rhea 13065; KEGG R00086; MetaNetX MNXR153059

2. CV MitoCore ATP synthase, EC 3.6.3.14, 3.6.3.10, 3.6.3.6, 7.1.2.2
   H2O [mitochondrion] + 2.7 Proton Motive Force [mitochondrion] + ATP [mitochondrion] + 1.28008e-06 Pseudo-metabolite of protein ENSG00000099624 [sMOMENT] + 1.28008e-06 Pseudo-metabolite of protein ENSG00000110955 [sMOMENT] + 1.28008e-06 Pseudo-metabolite of protein ENSG00000116459 [sMOMENT] + 1.28008e-06 Pseudo-metabolite of protein ENSG00000124172 [sMOMENT] + 1.28008e-06 Pseudo-metabolite of protein ENSG00000152234 [sMOMENT] + 1.28008e-06 Pseudo-metabolite of protein ENSG00000154723 [sMOMENT] + 1.28008e-06 Pseudo-metabolite of protein ENSG00000165629 [sMOMENT] + 1.28008e-06 Pseudo-metabolite of protein ENSG00000167283 [sMOMENT] + 1.28008e-06 Pseudo-metabolite of protein ENSG00000167863 [sMOMENT] + 1.28008e-06 Pseudo-metabolite of protein ENSG00000169020 [sMOMENT] + 1.28008e-06 Pseudo-metabolite of protein ENSG00000198899 [sMOMENT] + 1.28008e-06 Pseudo-metabolite of protein ENSG00000228253 [sMOMENT] + 1.28008e-06 Pseudo-metabolite of protein ENSG00000241468 [sMOMENT] + 1.28008e-06 Pseudo-metabolite of protein ENSG00000241837 [sMOMENT] + 0.000440661 prot_pool pseudometabolite for unmeasured proteins [autoPACMEN] => H [mitochondrion] + 2.7 Proton Motive Force [cytosol] + ADP [mitochondrion] + Orthophosphate [mitochondrion] + arm reaction metabolite for splitting of CV_MitoCore [sMOMENT]
   Genes: ATP5F1D and ATP5F1B and ATP5PB and ATP5F1E and ATP5F1A and ATP5PF and ATP5MC1 and ATP5F1C and ATP5MG and ATP5PD and ATP5ME and MT-ATP6 and MT-ATP8 and ATP5MF and ATP5PO and ATP5MGL
   Rhea 13065; KEGG R00086; MetaNetX MNXR153059

3. CV MitoCore ATP synthase, EC 3.6.3.14, 3.6.3.10, 3.6.3.6, 7.1.2.2
   H [mitochondrion] + 2.7 Proton Motive Force [cytosol] + ADP [mitochondrion] + Orthophosphate [mitochondrion] + 6.99747e-07 Pseudo-metabolite of protein ENSG00000099624 [sMOMENT] + 6.99747e-07 Pseudo-metabolite of protein ENSG00000110955 [sMOMENT] + 6.99747e-07 Pseudo-metabolite of protein ENSG00000116459 [sMOMENT] + 6.99747e-07 Pseudo-metabolite of protein ENSG00000124172 [sMOMENT] + 6.99747e-07 Pseudo-metabolite of protein ENSG00000152234 [sMOMENT] + 6.99747e-07 Pseudo-metabolite of protein ENSG00000154723 [sMOMENT] + 6.99747e-07 Pseudo-metabolite of protein ENSG00000165629 [sMOMENT] + 6.99747e-07 Pseudo-metabolite of protein ENSG00000167283 [sMOMENT] + 6.99747e-07 Pseudo-metabolite of protein ENSG00000167863 [sMOMENT] + 6.99747e-07 Pseudo-metabolite of protein ENSG00000169020 [sMOMENT] + 6.99747e-07 Pseudo-metabolite of protein ENSG00000198899 [sMOMENT] + 6.99747e-07 Pseudo-metabolite of protein ENSG00000228253 [sMOMENT] + 6.99747e-07 Pseudo-metabolite of protein ENSG00000241468 [sMOMENT] + 6.99747e-07 Pseudo-metabolite of protein ENSG00000241837 [sMOMENT] + 0.000241136 prot_pool pseudometabolite for unmeasured proteins [autoPACMEN] => H2O [mitochondrion] + 2.7 Proton Motive Force [mitochondrion] + ATP [mitochondrion] + arm reaction metabolite for splitting of CV_MitoCore forward [sMOMENT]
   Genes: ATP5F1D and ATP5F1B and ATP5PB and ATP5F1E and ATP5MC2 and ATP5F1A and ATP5PF and ATP5F1C and ATP5MG and ATP5PD and ATP5ME and MT-ATP6 and MT-ATP8 and ATP5MF and ATP5PO and ATP5MGL
   Rhea 13065; KEGG R00086; MetaNetX MNXR153059

4. CV MitoCore ATP synthase, EC 3.6.3.14, 3.6.3.10, 3.6.3.6, 7.1.2.2
   H2O [mitochondrion] + 2.7 Proton Motive Force [mitochondrion] + ATP [mitochondrion] + 1.28008e-06 Pseudo-metabolite of protein ENSG00000099624 [sMOMENT] + 1.28008e-06 Pseudo-metabolite of protein ENSG00000110955 [sMOMENT] + 1.28008e-06 Pseudo-metabolite of protein ENSG00000116459 [sMOMENT] + 1.28008e-06 Pseudo-metabolite of protein ENSG00000124172 [sMOMENT] + 1.28008e-06 Pseudo-metabolite of protein ENSG00000152234 [sMOMENT] + 1.28008e-06 Pseudo-metabolite of protein ENSG00000154723 [sMOMENT] + 1.28008e-06 Pseudo-metabolite of protein ENSG00000165629 [sMOMENT] + 1.28008e-06 Pseudo-metabolite of protein ENSG00000167283 [sMOMENT] + 1.28008e-06 Pseudo-metabolite of protein ENSG00000167863 [sMOMENT] + 1.28008e-06 Pseudo-metabolite of protein ENSG00000169020 [sMOMENT] + 1.28008e-06 Pseudo-metabolite of protein ENSG00000198899 [sMOMENT] + 1.28008e-06 Pseudo-metabolite of protein ENSG00000228253 [sMOMENT] + 1.28008e-06 Pseudo-metabolite of protein ENSG00000241468 [sMOMENT] + 1.28008e-06 Pseudo-metabolite of protein ENSG00000241837 [sMOMENT] + 0.000441121 prot_pool pseudometabolite for unmeasured proteins [autoPACMEN] => H [mitochondrion] + 2.7 Proton Motive Force [cytosol] + ADP [mitochondrion] + Orthophosphate [mitochondrion] + arm reaction metabolite for splitting of CV_MitoCore [sMOMENT]
   Genes: ATP5F1D and ATP5F1B and ATP5PB and ATP5F1E and ATP5MC2 and ATP5F1A and ATP5PF and ATP5F1C and ATP5MG and ATP5PD and ATP5ME and MT-ATP6 and MT-ATP8 and ATP5MF and ATP5PO and ATP5MGL
   Rhea 13065; KEGG R00086; MetaNetX MNXR153059

5. CV MitoCore ATP synthase, EC 3.6.3.14, 3.6.3.10, 3.6.3.6, 7.1.2.2
   H [mitochondrion] + 2.7 Proton Motive Force [cytosol] + ADP [mitochondrion] + Orthophosphate [mitochondrion] + 6.99747e-07 Pseudo-metabolite of protein ENSG00000099624 [sMOMENT] + 6.99747e-07 Pseudo-metabolite of protein ENSG00000110955 [sMOMENT] + 6.99747e-07 Pseudo-metabolite of protein ENSG00000116459 [sMOMENT] + 6.99747e-07 Pseudo-metabolite of protein ENSG00000124172 [sMOMENT] + 6.99747e-07 Pseudo-metabolite of protein ENSG00000152234 [sMOMENT] + 6.99747e-07 Pseudo-metabolite of protein ENSG00000154723 [sMOMENT] + 6.99747e-07 Pseudo-metabolite of protein ENSG00000165629 [sMOMENT] + 6.99747e-07 Pseudo-metabolite of protein ENSG00000167283 [sMOMENT] + 6.99747e-07 Pseudo-metabolite of protein ENSG00000167863 [sMOMENT] + 6.99747e-07 Pseudo-metabolite of protein ENSG00000169020 [sMOMENT] + 6.99747e-07 Pseudo-metabolite of protein ENSG00000198899 [sMOMENT] + 6.99747e-07 Pseudo-metabolite of protein ENSG00000228253 [sMOMENT] + 6.99747e-07 Pseudo-metabolite of protein ENSG00000241468 [sMOMENT] + 6.99747e-07 Pseudo-metabolite of protein ENSG00000241837 [sMOMENT] + 0.000241175 prot_pool pseudometabolite for unmeasured proteins [autoPACMEN] => H2O [mitochondrion] + 2.7 Proton Motive Force [mitochondrion] + ATP [mitochondrion] + arm reaction metabolite for splitting of CV_MitoCore forward [sMOMENT]
   Genes: ATP5F1D and ATP5F1B and ATP5PB and ATP5F1E and ATP5F1A and ATP5MC3 and ATP5PF and ATP5F1C and ATP5MG and ATP5PD and ATP5ME and MT-ATP6 and MT-ATP8 and ATP5MF and ATP5PO and ATP5MGL
   Rhea 13065; KEGG R00086; MetaNetX MNXR153059

6. CV MitoCore ATP synthase, EC 3.6.3.14, 3.6.3.10, 3.6.3.6, 7.1.2.2
   H2O [mitochondrion] + 2.7 Proton Motive Force [mitochondrion] + ATP [mitochondrion] + 1.28008e-06 Pseudo-metabolite of protein ENSG00000099624 [sMOMENT] + 1.28008e-06 Pseudo-metabolite of protein ENSG00000110955 [sMOMENT] + 1.28008e-06 Pseudo-metabolite of protein ENSG00000116459 [sMOMENT] + 1.28008e-06 Pseudo-metabolite of protein ENSG00000124172 [sMOMENT] + 1.28008e-06 Pseudo-metabolite of protein ENSG00000152234 [sMOMENT] + 1.28008e-06 Pseudo-metabolite of protein ENSG00000154723 [sMOMENT] + 1.28008e-06 Pseudo-metabolite of protein ENSG00000165629 [sMOMENT] + 1.28008e-06 Pseudo-metabolite of protein ENSG00000167283 [sMOMENT] + 1.28008e-06 Pseudo-metabolite of protein ENSG00000167863 [sMOMENT] + 1.28008e-06 Pseudo-metabolite of protein ENSG00000169020 [sMOMENT] + 1.28008e-06 Pseudo-metabolite of protein ENSG00000198899 [sMOMENT] + 1.28008e-06 Pseudo-metabolite of protein ENSG00000228253 [sMOMENT] + 1.28008e-06 Pseudo-metabolite of protein ENSG00000241468 [sMOMENT] + 1.28008e-06 Pseudo-metabolite of protein ENSG00000241837 [sMOMENT] + 0.000441193 prot_pool pseudometabolite for unmeasured proteins [autoPACMEN] => H [mitochondrion] + 2.7 Proton Motive Force [cytosol] + ADP [mitochondrion] + Orthophosphate [mitochondrion] + arm reaction metabolite for splitting of CV_MitoCore [sMOMENT]
   Genes: ATP5F1D and ATP5F1B and ATP5PB and ATP5F1E and ATP5F1A and ATP5MC3 and ATP5PF and ATP5F1C and ATP5MG and ATP5PD and ATP5ME and MT-ATP6 and MT-ATP8 and ATP5MF and ATP5PO and ATP5MGL
   Rhea 13065; KEGG R00086; MetaNetX MNXR153059

7. CV MitoCore ATP synthase, EC 3.6.3.14, 3.6.3.10, 3.6.3.6, 7.1.2.2
   H [mitochondrion] + 2.7 Proton Motive Force [cytosol] + ADP [mitochondrion] + Orthophosphate [mitochondrion] + 6.99747e-07 Pseudo-metabolite of protein ENSG00000099624 [sMOMENT] + 6.99747e-07 Pseudo-metabolite of protein ENSG00000110955 [sMOMENT] + 6.99747e-07 Pseudo-metabolite of protein ENSG00000116459 [sMOMENT] + 6.99747e-07 Pseudo-metabolite of protein ENSG00000124172 [sMOMENT] + 6.99747e-07 Pseudo-metabolite of protein ENSG00000152234 [sMOMENT] + 6.99747e-07 Pseudo-metabolite of protein ENSG00000154723 [sMOMENT] + 6.99747e-07 Pseudo-metabolite of protein ENSG00000156411 [sMOMENT] + 6.99747e-07 Pseudo-metabolite of protein ENSG00000165629 [sMOMENT] + 6.99747e-07 Pseudo-metabolite of protein ENSG00000167283 [sMOMENT] + 6.99747e-07 Pseudo-metabolite of protein ENSG00000167863 [sMOMENT] + 6.99747e-07 Pseudo-metabolite of protein ENSG00000169020 [sMOMENT] + 6.99747e-07 Pseudo-metabolite of protein ENSG00000173915 [sMOMENT] + 6.99747e-07 Pseudo-metabolite of protein ENSG00000198899 [sMOMENT] + 6.99747e-07 Pseudo-metabolite of protein ENSG00000228253 [sMOMENT] + 6.99747e-07 Pseudo-metabolite of protein ENSG00000241468 [sMOMENT] + 6.99747e-07 Pseudo-metabolite of protein ENSG00000241837 [sMOMENT] + 0.000274652 prot_pool pseudometabolite for unmeasured proteins [autoPACMEN] => H2O [mitochondrion] + 2.7 Proton Motive Force [mitochondrion] + ATP [mitochondrion] + arm reaction metabolite for splitting of CV_MitoCore forward [sMOMENT]
   Genes: ATP5F1D and ATP5F1B and ATP5PB and ATP5F1E and ATP5MC2 and ATP5F1A and ATP5MC3 and ATP5PF and ATP5MJ and ATP5MC1 and ATP5F1C and ATP5MG and ATP5PD and ATP5ME and ATP5MK and ATP5F1EP2 and MT-ATP6 and MT-ATP8 and ATP5MF and ATP5PO and ATP5MGL
   Rhea 13065; KEGG R00086; MetaNetX MNXR153059

8. CV MitoCore ATP synthase, EC 3.6.3.14, 3.6.3.10, 3.6.3.6, 7.1.2.2
   H2O [mitochondrion] + 2.7 Proton Motive Force [mitochondrion] + ATP [mitochondrion] + 1.28008e-06 Pseudo-metabolite of protein ENSG00000099624 [sMOMENT] + 1.28008e-06 Pseudo-metabolite of protein ENSG00000110955 [sMOMENT] + 1.28008e-06 Pseudo-metabolite of protein ENSG00000116459 [sMOMENT] + 1.28008e-06 Pseudo-metabolite of protein ENSG00000124172 [sMOMENT] + 1.28008e-06 Pseudo-metabolite of protein ENSG00000152234 [sMOMENT] + 1.28008e-06 Pseudo-metabolite of protein ENSG00000154723 [sMOMENT] + 1.28008e-06 Pseudo-metabolite of protein ENSG00000156411 [sMOMENT] + 1.28008e-06 Pseudo-metabolite of protein ENSG00000165629 [sMOMENT] + 1.28008e-06 Pseudo-metabolite of protein ENSG00000167283 [sMOMENT] + 1.28008e-06 Pseudo-metabolite of protein ENSG00000167863 [sMOMENT] + 1.28008e-06 Pseudo-metabolite of protein ENSG00000169020 [sMOMENT] + 1.28008e-06 Pseudo-metabolite of protein ENSG00000173915 [sMOMENT] + 1.28008e-06 Pseudo-metabolite of protein ENSG00000198899 [sMOMENT] + 1.28008e-06 Pseudo-metabolite of protein ENSG00000228253 [sMOMENT] + 1.28008e-06 Pseudo-metabolite of protein ENSG00000241468 [sMOMENT] + 1.28008e-06 Pseudo-metabolite of protein ENSG00000241837 [sMOMENT] + 0.000502433 prot_pool pseudometabolite for unmeasured proteins [autoPACMEN] => H [mitochondrion] + 2.7 Proton Motive Force [cytosol] + ADP [mitochondrion] + Orthophosphate [mitochondrion] + arm reaction metabolite for splitting of CV_MitoCore [sMOMENT]
   Genes: ATP5F1D and ATP5F1B and ATP5PB and ATP5F1E and ATP5MC2 and ATP5F1A and ATP5MC3 and ATP5PF and ATP5MJ and ATP5MC1 and ATP5F1C and ATP5MG and ATP5PD and ATP5ME and ATP5MK and ATP5F1EP2 and MT-ATP6 and MT-ATP8 and ATP5MF and ATP5PO and ATP5MGL
   Rhea 13065; KEGG R00086; MetaNetX MNXR153059